Pentose and glucuronate interconversions in Bifidobacterium angulatum DSM 20098
Subsystem of AGORA 1.03 Bifidobacterium angulatum DSM 20098, a genome-scale metabolic model of Bifidobacterium angulatum DSM 20098. It holds 6 reactions and 6 genes.

- L-arabinitol + NADP+ <-> L-arabinose + H+ + NADPH in the cytosol. L-arabinitol:NADP oxidoreductase, encoded by 518635.5.peg.1088.
- L-arabinose <-> L-Ribulose in the cytosol. L-arabinose isomerase (EC 5.3.1.4, 5.3.1.5), encoded by 518635.5.peg.1455.
- 2-Dehydro-3-deoxy-D-gluconate + ATP -> 2-Dehydro-3-deoxy-D-gluconate 6-phosphate + ADP + H+ in the cytosol. 2-dehydro-3-deoxygluconokinase (EC 2.7.1.178, 2.7.1.45), encoded by 518635.5.peg.1085.
- L-Ribulose 5-phosphate <-> L-Xylulose 5-phosphate in the cytosol. L-ribulose-5-phosphate 3-epimerase, encoded by 518635.5.peg.982.
- L-Ribulose 5-phosphate <-> D-xylulose 5-phosphate(2-) in the cytosol. L-ribulose-phosphate 4-epimerase (EC 5.1.3.4), encoded by 518635.5.peg.1454.
- aldehydo-D-xylose <-> D-xylulose in the cytosol. xylose isomerase (EC 5.3.1.5), encoded by 518635.5.peg.1575.